One subsystem of iJS747 (opencobra/m_model_collection), a genome-scale metabolic model of Geobacter sulfurreducens PCA: 5 reactions and 5 genes.
The model file names no subsystems; reactions are grouped by the subsystem or pathway that their identifiers have in BiGG, VMH, KEGG or MetaCyc, so a group may be only a fragment of its pathway.

1. dihydrofolate reductase
   nadp + dhf ⇌ nadph + fol  (cytoplasm)
   Genes: GSU0571

2. 5-formyltetrahydrofolate cyclo-ligase, EC 6.3.3.2
   atp + 5fothf → pi + methf + adp  (cytoplasm)
   Genes: GSU1136

3. methenyltetrahydrofolate cyclohydrolase, EC 1.5.1.15, 3.5.4.9
   h2o + methf ⇌ h + 10fthf  (cytoplasm)
   Genes: GSU0215 or GSU0862

4. methylenetetrahydrofolate dehydrogenase (NADP), EC 1.5.1.5
   mlthf + nadp ⇌ nadph + methf  (cytoplasm)
   Genes: GSU0215 or GSU0862

5. 2-amino-4-hydroxy-6-hydroxymethyldihydropteridine diphosphokinase
   atp + 2ahhmp → 2ahhmd + h + amp  (cytoplasm)
   Genes: GSU2979

Genes: GSU0571, GSU1136, GSU2979, GSU0215, GSU0862

Subsystem: Folate Metabolism